Reactions with no subsystem in an organism or community that the file does not name (part 2 of 2)
Subsystem of DF (cumbof/muODE), a genome-scale metabolic model of an organism or community that the file does not name. It holds 376 reactions and 89 genes.

167. ATP phosphohydrolase (polar-amino-acid-importing), EC 3.6.3.21
   H2O [cytosol] + ATP [cytosol] + L-Serine [extracellular space] → Phosphate [cytosol] + H+ [cytosol] + ADP [cytosol] + L-Serine [cytosol]
   Genes: CP102279_1_1761 or CP102279_1_2166 or CP102279_1_2395 or CP102279_1_376 or CP102279_1_640 or CP102279_1_641

168. rxn11140
   H2O [cytosol] + ATP [cytosol] + Maltodextrin [extracellular space] → Phosphate [cytosol] + H+ [cytosol] + ADP [cytosol] + Maltodextrin [cytosol]
   Genes: CP102279_1_1724 or CP102279_1_2212

169. phosphate ABC transporter permease protein
   PPi [cytosol] + 3 H+ [cytosol] → 3 H+ [extracellular space] + PPi [extracellular space]
   Genes: CP102279_1_519

170. transport of lactate [extraorganism-cytosol](secondary symport)
   H+ [extracellular space] + L-Lactate [periplasm] ⇌ H+ [cytosol] + L-Lactate [cytosol]

171. L-lactate reversible transport via proton symport
   H+ [extracellular space] + L-Lactate [extracellular space] ⇌ H+ [cytosol] + L-Lactate [cytosol]
   MetaNetX MNXR101277

172. L-lactate transport out via proton antiport
   L-Lactate [cytosol] + H+ [extracellular space] → H+ [cytosol] + L-Lactate [extracellular space]

173. transport of fumarate [extraorganism-cytosol](secondary symport)
   H+ [extracellular space] + Fumarate [periplasm] ⇌ H+ [cytosol] + Fumarate [cytosol]
   Genes: CP102279_1_2654

174. Transport of dicarboxylates, extracellular, EC 2.A.56.-.-
   2 H+ [extracellular space] + Fumarate [extracellular space] ⇌ 2 H+ [cytosol] + Fumarate [cytosol]
   Genes: CP102279_1_2654

175. FUMt3
   Fumarate [cytosol] + H+ [extracellular space] → H+ [cytosol] + Fumarate [extracellular space]
   Genes: CP102279_1_2654

176. protoporphyrinogen oxidase (anaerobic), EC 1.3.3.4
   3 Fumarate + ProtoporphyrinogenIX → 3 Succinate + Protoporphyrin  (cytosol)

177. Transport of succinate, extracellular, EC 2.A.56.-.-
   2 H+ [extracellular space] + Succinate [extracellular space] ⇌ 2 H+ [cytosol] + Succinate [cytosol]
   Genes: CP102279_1_2654

178. succinate transport out via proton antiport (periplasm)
   Succinate [cytosol] + H+ [extracellular space] → H+ [cytosol] + Succinate [extracellular space]
   Genes: CP102279_1_2654

179. Succinate transport via ABC system
   H2O [cytosol] + ATP [cytosol] + Succinate [extracellular space] → Phosphate [cytosol] + H+ [cytosol] + ADP [cytosol] + Succinate [cytosol]
   Genes: CP102279_1_689

180. transport of l-tyrosine [extraorganism-cytosol](secondary symport)
   H+ [extracellular space] + L-Tyrosine [periplasm] ⇌ H+ [cytosol] + L-Tyrosine [cytosol]
   Genes: CP102279_1_655 or CP102279_1_988

181. TYRt6, EC 2.A.3.1.-
   H+ [extracellular space] + L-Tyrosine [extracellular space] ⇌ H+ [cytosol] + L-Tyrosine [cytosol]
   Genes: CP102279_1_655 or CP102279_1_988
   MetaNetX MNXR105003

182. L-tyrosine transport in via proton antiport (vacuolar)
   L-Tyrosine [cytosol] + H+ [extracellular space] → H+ [cytosol] + L-Tyrosine [extracellular space]
   Genes: CP102279_1_655 or CP102279_1_988

183. Taurine transport via proton symport
   H+ [extracellular space] + Taurine [extracellular space] ⇌ H+ [cytosol] + Taurine [cytosol]
   Genes: CP102279_1_2654

184. Itaconate transport via proton symport
   2 H+ [extracellular space] + Itaconate [extracellular space] ⇌ 2 H+ [cytosol] + Itaconate [cytosol]
   Genes: CP102279_1_2654

185. NADH-Ubiquinone Oxidoreductase (Na+ translocating)
   H+ [cytosol] + NADH [cytosol] + 2 Na+ [cytosol] + Ubiquinone-8 [cytosol] → NAD [cytosol] + 2 Na+ [extracellular space] + Ubiquinol-8 [cytosol]
   Genes: CP102279_1_1733 or CP102279_1_1757 or CP102279_1_1758 or CP102279_1_1884 or CP102279_1_2009 or CP102279_1_2111 or CP102279_1_259 or CP102279_1_2632 or CP102279_1_2654 or CP102279_1_2737 or CP102279_1_2992 or CP102279_1_508 or CP102279_1_700

186. 4-Aminobutyrate transport via ABC system
   H2O [cytosol] + ATP [cytosol] + GABA [extracellular space] → Phosphate [cytosol] + H+ [cytosol] + ADP [cytosol] + GABA [cytosol]
   Genes: CP102279_1_2212

187. Proline-specific permease
   H+ [extracellular space] + GABA [extracellular space] ⇌ H+ [cytosol] + GABA [cytosol]
   MetaNetX MNXR94994

188. D-mannose transport via ABC system
   H2O [cytosol] + ATP [cytosol] + D-Mannose [extracellular space] → Phosphate [cytosol] + H+ [cytosol] + ADP [cytosol] + D-Mannose [cytosol]
   Genes: CP102279_1_14 or CP102279_1_1604 or CP102279_1_1605 or CP102279_1_2212

189. D-mannitol transport via ABC system
   H2O [cytosol] + ATP [cytosol] + D-Mannitol [extracellular space] → Phosphate [cytosol] + H+ [cytosol] + ADP [cytosol] + D-Mannitol [cytosol]
   Genes: CP102279_1_2212

190. folate ABC transporter
   H2O [cytosol] + ATP [cytosol] + Folate [extracellular space] → Phosphate [cytosol] + H+ [cytosol] + ADP [cytosol] + Folate [cytosol]
   Genes: CP102279_1_515 or CP102279_1_516 or CP102279_1_517

191. H2Ot5
   H2O [extracellular space] ⇌ H2O [cytosol]
   MetaNetX MNXR98641

192. Ammonia transport via diffusion
   NH3 [extracellular space] ⇌ NH3 [cytosol]
   MetaNetX MNXR101950

193. CO2 transporter via diffusion
   CO2 [extracellular space] ⇌ CO2 [cytosol]
   MetaNetX MNXR96810

194. O2 transport via diffusion
   O2 [extracellular space] ⇌ O2 [cytosol]
   MetaNetX MNXR102090

195. 5-Methylthio-D-ribose transport in/out via proton symport
   H+ [extracellular space] + 5-Methylthio-D-ribose [extracellular space] ⇌ H+ [cytosol] + 5-Methylthio-D-ribose [cytosol]

196. acetate reversible transport via proton symport, EC 2.A.1.13.-
   H+ [extracellular space] + Acetate [extracellular space] ⇌ H+ [cytosol] + Acetate [cytosol]
   MetaNetX MNXR95429

197. propionate transp or t in via proton symp or t, EC 2.A.20.-.-
   H+ [extracellular space] + Propionate [extracellular space] ⇌ H+ [cytosol] + Propionate [cytosol]

198. Urea transport via facilitate diffusion
   Urea [extracellular space] ⇌ Urea [cytosol]
   MetaNetX MNXR105156

199. (R)-Propane-1,2-diol transport via diffusion (extracellular to periplasm)
   (R)-1,2-Propanediol [cytosol] ⇌ (R)-1,2-Propanediol [extracellular space]
   MetaNetX MNXR94683

200. (S)-Propane-1,2-diol transport via diffusion (extracellular to periplasm)
   1,2-Propanediol [cytosol] ⇌ 1,2-Propanediol [extracellular space]

201. Cyanide transport via diffusion (extracellular to periplasm)
   HCN [cytosol] ⇌ HCN [extracellular space]

202. Dimethyl sulfoxide transport via diffusion (extracellular to periplasm)
   DMSO [cytosol] ⇌ DMSO [extracellular space]
   MetaNetX MNXR97533

203. Dimethyl sulfide transport via diffusion (extracellular to periplasm)
   Methyl sulfide [cytosol] ⇌ Methyl sulfide [extracellular space]

204. ethanol transport via diffusion (extracellular to periplasm)
   Ethanol [cytosol] ⇌ Ethanol [extracellular space]
   MetaNetX MNXR97980

205. Glyceraldehyde transport via diffusion (extracellular to periplasm)
   D-Glyceraldehyde [cytosol] ⇌ D-Glyceraldehyde [extracellular space]

206. hydrogen peroxide transport via diffusion (external)
   H2O2 [cytosol] ⇌ H2O2 [extracellular space]
   MetaNetX MNXR98640

207. h2s transport (periplasm)
   H+ [cytosol] + H2S [cytosol] ⇌ H+ [extracellular space] + H2S [extracellular space]
   MetaNetX MNXR100494

208. hydrogen transport via diffusion (extracellular to periplasm)
   H2 [cytosol] ⇌ H2 [extracellular space]

209. Indole transport via diffusion (extracellular to periplasm)
   indol [cytosol] ⇌ indol [extracellular space]
   MetaNetX MNXR100836

210. molybdate transport via diffusion (extracellular to periplasm)
   Molybdate [cytosol] ⇌ Molybdate [extracellular space]

211. nitrious oxide transport via diffusion (extracellular to periplasm)
   Nitrous oxide [cytosol] ⇌ Nitrous oxide [extracellular space]

212. nitric oxide transport via diffusion (extracellular to periplasm)
   NO [cytosol] ⇌ NO [extracellular space]

213. propanal transport via diffusion (extracellular to periplasm)
   Propanal [cytosol] ⇌ Propanal [extracellular space]

214. Trimethylamine N-oxide transport via diffusion (extracellular to periplasm)
   (CH3)3NO [cytosol] ⇌ (CH3)3NO [extracellular space]

215. Methanethiol Transport
   MTTL [extracellular space] ⇌ MTTL [cytosol]

216. Methane Transport
   Methane [extracellular space] ⇌ Methane [cytosol]
   MetaNetX MNXR96664

217. CO transporter via diffusion
   H+ [extracellular space] + CO [cytosol] ⇌ H+ [cytosol] + CO [extracellular space]
   MetaNetX MNXR96863

218. Methanol diffusion
   Methanol [extracellular space] ⇌ Methanol [cytosol]
   MetaNetX MNXR101464

219. methanol:NAD+ oxidoreductase, EC 1.1.1.244
   NAD + Methanol ⇌ H+ + NADH + Formaldehyde  (cytosol)
   KEGG R00605; MetaNetX MNXR95708

220. formaldehyde transport via diffusion (extracellular to periplasm)
   Formaldehyde [cytosol] ⇌ Formaldehyde [extracellular space]

221. formaldehyde thf binding
   Tetrahydrofolate + Formaldehyde → H2O + 5-10-Methylenetetrahydrofolate  (cytosol)
   KEGG R09093; MetaNetX MNXR112536

222. methylene tetrahydrofolate reductase (bifurcating)
   2 NAD + 2 Reducedferredoxin + 5-Methyltetrahydrofolate ⇌ 2 NADH + 5-10-Methylenetetrahydrofolate + 2 Oxidizedferredoxin  (cytosol)

223. Formaldehyde:NAD+ oxidoreductase, EC 1.2.1.46
   H2O + NAD + Formaldehyde → 2 H+ + NADH + Formate  (cytosol)
   KEGG R00604; MetaNetX MNXR95732

224. 5-formaminoimidazole-4-carboxamide-1-beta-D-ribofuranosyl 5'-monophosphate synthetase, EC 6.3.4.-, 6.3.4.23
   ATP + Formate + AICAR → Phosphate + ADP + FAICAR  (cytosol)
   KEGG R06975; MetaNetX MNXR95640

225. IMP 1,2-hydrolase (decyclizing), EC 2.1.2.3, 3.5.4.10
   H2O + IMP ⇌ FAICAR  (cytosol)
   KEGG R01127; MetaNetX MNXR100783

226. formate transport in via proton symport
   H+ [extracellular space] + Formate [extracellular space] ⇌ H+ [cytosol] + Formate [cytosol]

227. Nitrogen exchange, diffusion
   N2 [extracellular space] ⇌ N2 [cytosol]

228. Ex16
   hn [extracellular space] ⇌ hn [cytosol]

229. TrnRxn_cpd03662
   n-Butanol [cytosol] ⇌ n-Butanol [extracellular space]

230. Acetone diffusion
   Acetone [cytosol] ⇌ Acetone [extracellular space]

231. rxn90023_c0
   1,3-Propanediol [cytosol] ⇌ 1,3-Propanediol [extracellular space]

232. skatole diffusion
   Skatole [extracellular space] ⇌ Skatole [cytosol]

233. ATP:dephospho-CoA 3'-phosphotransferase, EC 2.7.1.24
   ATP + Dephospho-CoA → H+ + ADP + CoA  (cytosol)
   KEGG R00130; MetaNetX MNXR97762

234. carbonate hydro-lyase (carbon-dioxide-forming), EC 4.2.1.1
   H+ + H2CO3 ⇌ H2O + CO2  (cytosol)
   KEGG R00132, R10092; MetaNetX MNXR100482

235. UTP:alpha-D-glucose-1-phosphate uridylyltransferase, EC 2.7.7.64, 2.7.7.9
   UTP + Glucose-1-phosphate ⇌ PPi + UDP-glucose  (cytosol)
   MetaNetX MNXR100022

236. acetyl-CoA:oxaloacetate C-acetyltransferase (thioester-hydrolysing), EC 2.3.3.3, 2.3.3.16, 2.3.3.1
   H2O + Acetyl-CoA + Oxaloacetate → H+ + CoA + Citrate  (cytosol)
   KEGG R00351; MetaNetX MNXR96920

237. Transport of citrate, extracellular, EC 2.A.1.6.-
   3 H+ [extracellular space] + Citrate [extracellular space] ⇌ 3 H+ [cytosol] + Citrate [cytosol]

238. ATP:thiamin-phosphate phosphotransferase, EC 2.7.4.16
   H+ + ATP + Thiamine phosphate → TPP + ADP  (cytosol)
   KEGG R00617; MetaNetX MNXR104907

239. ATP:D-ribose-5-phosphate diphosphotransferase, EC 2.7.6.1
   ATP + ribose-5-phosphate → H+ + AMP + PRPP  (cytosol)
   MetaNetX MNXR106802

240. glycolaldehyde:NAD+ oxidoreductase, EC 1.2.1.21
   H2O + NAD + Glycolaldehyde ⇌ 2 H+ + NADH + Glycolate  (cytosol)
   KEGG R01333; MetaNetX MNXR100060

241. Glycolate:NADP+ oxidoreductase, EC 1.1.1.26
   NADP + Glycolate ⇌ H+ + Glyoxalate + NADPH  (cytosol)
   KEGG R00465; MetaNetX MNXR100332

242. glycolate transport via sodium symport (periplasm)
   Na+ [extracellular space] + Glycolate [extracellular space] ⇌ Na+ [cytosol] + Glycolate [cytosol]

243. 4-methyl-2-oxopentanoate:NAD+ oxidoreductase (CoA-mehtylpropanoylating), EC 1.2.1.25
   NAD + CoA + 4MOP → CO2 + NADH + Isovaleryl-CoA  (cytosol)
   KEGG R01651; MetaNetX MNXR102172

244. b-ketoacyl synthetase (Iso-C17:0)
   17 H+ + 12 NADPH + 6 Malonyl-CoA + Isovaleryl-CoA → 5 H2O + 6 CO2 + 12 NADP + 7 CoA + fa11  (cytosol)

245. Chorismate hydroxymutase, EC 5.4.4.2, 5.4.99.6
   Chorismate ⇌ Isochorismate  (cytosol)
   KEGG R01717; MetaNetX MNXR100784

246. menaquinone biosynthesis protein-related, EC 2.2.1.9
   H+ + 2-Oxoglutarate + Isochorismate → CO2 + Pyruvate + SHCHC  (cytosol)

247. (1R,6R)-6-hydroxy-2-succinylcyclohexa-2,4-diene-1-carboxylate hydrolyase (2-succinylbenzoate-forming), EC 4.2.1.113
   SHCHC → H2O + Succinylbenzoate  (cytosol)
   KEGG R04031; MetaNetX MNXR108605

248. (R)-Glycerate:NAD+ oxidoreductase, EC 1.1.1.60
   H+ + Tartronate semialdehyde + NADH → NAD + Glycerate  (cytosol)
   KEGG R01745; MetaNetX MNXR100682

249. ATP:dTMP phosphotransferase, EC 2.7.4.13, 2.7.4.12
   H+ + ATP + dTMP ⇌ ADP + dTDP  (cytosol)
   KEGG R02094; MetaNetX MNXR97804

250. (S)-3-methyl-2-oxopentanoate:NAD+ 2-oxidoreductase (CoA-methylbutanoylating), EC 1.2.1.25
   NAD + CoA + 3MOP → CO2 + NADH + 2-Methylbutyryl-CoA  (cytosol)
   MetaNetX MNXR102174

251. b-ketoacyl synthetase (Anteiso-C17:0)
   17 H+ + 12 NADPH + 6 Malonyl-CoA + 2-Methylbutyryl-CoA → 5 H2O + 6 CO2 + 12 NADP + 7 CoA + fa12  (cytosol)

252. Uroporphyrinogen-III carboxy-lyase, EC 4.1.1.37
   4 H+ + UroporphyrinogenIII → 4 CO2 + CoproporphyrinogenIII  (cytosol)
   KEGG R03197; MetaNetX MNXR105140

253. coproporphyrinogen-III:S-adenosyl-L-methionine oxidoreductase(decarboxylating), EC 1.3.98.3
   2 S-Adenosyl-L-methionine + CoproporphyrinogenIII → 2 CO2 + 2 L-Methionine + 2 5'-Deoxyadenosine + ProtoporphyrinogenIX  (cytosol)
   KEGG R06895; MetaNetX MNXR96881

254. L-methionine transport out via proton antiport
   L-Methionine [cytosol] + H+ [extracellular space] → H+ [cytosol] + L-Methionine [extracellular space]
   Genes: CP102279_1_2645 or CP102279_1_994
   MetaNetX MNXR101491

255. nonpolar-amino-acid-transporting ATPase, EC 3.6.3.22
   H2O [cytosol] + ATP [cytosol] + L-Methionine [extracellular space] → Phosphate [cytosol] + H+ [cytosol] + ADP [cytosol] + L-Methionine [cytosol]
   Genes: CP102279_1_643
   MetaNetX MNXR101489

256. L-methionine reversible transport via proton symport
   H+ [extracellular space] + L-Methionine [extracellular space] ⇌ H+ [cytosol] + L-Methionine [cytosol]
   Genes: CP102279_1_2645 or CP102279_1_994

257. 5-deoxyadenosine phosphorylase, EC 2.4.2.28
   Phosphate + 5'-Deoxyadenosine → Adenine + 5-Deoxyribose-1-phosphate  (cytosol)

258. S-Adenosyl-L-homocysteine homocysteinylribohydrolase, EC 3.2.2.9
   H2O + S-Adenosyl-homocysteine ⇌ Adenine + S-Ribosylhomocysteine  (cytosol)
   KEGG R00194; MetaNetX MNXR95625

259. S-methyl-5-thioribose-1-phosphate isomerase
   5-Deoxyribose-1-phosphate ⇌ 5-deoxy-D-ribulose-1-phosphate-c0  (cytosol)

260. 5-deoxyribulose-1-phosphate aldolase, EC 4.1.2.62
   5-deoxy-D-ribulose-1-phosphate-c0 ⇌ Acetaldehyde + Glycerone-phosphate  (cytosol)

261. acetaldehyde transport via diffusion (extracellular to periplasm)
   Acetaldehyde [cytosol] ⇌ Acetaldehyde [extracellular space]

262. O-Succinylbenzoyl-CoA 1,4-dihydroxy-2-naphthoate-lyase, EC 4.1.3.36
   Succinylbenzoyl-CoA → CoA + 1-4-Dihydroxy-2-naphthoate  (cytosol)
   KEGG R04150; MetaNetX MNXR102012

263. 1,4-dihydroxy-2-naphthoate octaprenyltransferase, EC 2.5.1.74
   1-4-Dihydroxy-2-naphthoate + Farnesylfarnesylgeraniol → PPi + CO2 + 2-Demethylmenaquinol 8  (cytosol)

264. S-adenosylmethione:2-demthylmenaquinole methyltransferase (menaquinone 8), EC 2.1.1.163
   S-Adenosyl-L-methionine + 2-Demethylmenaquinol 8 → H+ + S-Adenosyl-homocysteine + Menaquinol 8  (cytosol)

265. precorrin-6Y C5,15-methyltransferase (decarboxylating), EC 2.1.1.132
   2 S-Adenosyl-L-methionine + Cobalt-precorrin 6B ⇌ H+ + CO2 + 2 S-Adenosyl-homocysteine + Cobalt-precorrin 8  (cytosol)
   KEGG R05813; MetaNetX MNXR96866

266. Acetyl-CoA:D-glucosamine-1-phosphate N-acetyltransferase, EC 2.3.1.157
   Acetyl-CoA + D-Glucosamine1-phosphate → H+ + CoA + N-Acetyl-D-glucosamine1-phosphate  (cytosol)

267. UTP:N-acetyl-alpha-D-glucosamine-1-phosphate uridylyltransferase, EC 2.7.7.23
   UTP + N-Acetyl-D-glucosamine1-phosphate ⇌ PPi + UDP-N-acetylglucosamine  (cytosol)

268. UDP-N-acetyl-D-glucosamine 2-epimerase, EC 5.1.3.14
   UDP-N-acetylglucosamine ⇌ UDP-N-acetyl-D-mannosamine  (cytosol)
   MetaNetX MNXR105024

269. UDP-N-acetyl-D-glucosamine 2-epimerase, EC 5.1.3.14
   H2O + UDP-N-acetylglucosamine → UDP + N-Acetyl-D-mannosamine  (cytosol)
   KEGG R00414; MetaNetX MNXR105025

270. N-acetyl-D-glucosamine 2-epimerase, EC 5.1.3.8
   N-Acetyl-D-glucosamine ⇌ N-Acetyl-D-mannosamine  (cytosol)
   KEGG R01207; MetaNetX MNXR95247

271. N-Acetyl-D-glucosamine 1-phosphate 1,6-phosphomutase, EC 5.4.2.3
   N-Acetyl-D-glucosamine 6-phosphate ⇌ N-Acetyl-D-glucosamine1-phosphate  (cytosol)

272. Pantothenate reversible transport via proton symport
   H+ [extracellular space] + PAN [extracellular space] ⇌ H+ [cytosol] + PAN [cytosol]

273. (2E,6E)-farnesyl-diphosphate:isopentenyl-diphosphate farnesyltranstransferase (adding 5 isopentenyl units), EC 2.5.1.90
   5 Isopentenyldiphosphate + Farnesyldiphosphate → 5 PPi + 5 H+ + Farnesylfarnesylgeraniol  (cytosol)
   KEGG R09248; MetaNetX MNXR102153

274. phosphoribosylaminoimidazole carboxylase (ATP-dependent)
   H2O + CO2 + ATP + AIR → Phosphate + 2 H+ + ADP + 5'-Phosphoribosyl-4-carboxy-5-aminoimidazole  (cytosol)

275. Fatty acid biosynthesis (n-C18:0)
   23 H+ + 16 NADPH + Acetoacetyl-ACP + 7 Malonyl-acyl-carrierprotein- → 8 H2O + 7 CO2 + 16 NADP + 7 ACP + Octadecanoyl-ACP  (cytosol)

276. sirohydrochlorin dehydrogenase
   NADP + Precorrin 2 ⇌ 2 H+ + NADPH + Sirohydrochlorin  (cytosol)

277. ATP:D-ribose-5-phosphate diphosphotransferase, EC 2.7.6.1
   ATP + alpha-D-Ribose 5-phosphate → H+ + AMP + PRPP  (cytosol)

278. D-ribose-5-phosphate aldose-ketose-isomerase, EC 5.3.1.6
   alpha-D-Ribose 5-phosphate ⇌ D-Ribulose5-phosphate  (cytosol)

279. Adenosine 5'-monophosphate phosphohydrolase, EC 3.1.3.5
   H2O + AMP → Phosphate + Adenosine  (cytosol)
   KEGG R00183; MetaNetX MNXR102037

280. ADNt2r
   H+ [extracellular space] + Adenosine [extracellular space] ⇌ H+ [cytosol] + Adenosine [cytosol]
   MetaNetX MNXR95461

281. 5-Methyltetrahydrofolate:L-homocysteine S-methyltransferase, EC 2.1.1.13
   Homocysteine + 5-Methyltetrahydrofolate → L-Methionine + Tetrahydrofolate  (cytosol)
   KEGG R00946; MetaNetX MNXR101481

282. prephenate hydro-lyase (decarboxylating; phenylpyruvate-forming), EC 4.2.1.51
   H+ + Prephenate → H2O + CO2 + Phenylpyruvate  (cytosol)
   MetaNetX MNXR103123

283. Xanthosine 5'-phosphate phosphohydrolase, EC 3.1.3.5
   H2O + XMP → Phosphate + Xanthosine  (cytosol)
   KEGG R02719; MetaNetX MNXR102029

284. hydrogen-peroxide:hydrogen-peroxide oxidoreductase, EC 1.11.1.6, 1.11.1.21
   2 H2O2 → 2 H2O + O2  (cytosol)
   KEGG R00009; MetaNetX MNXR96455

285. 4-Guanidinobutanal:NAD+ 1-oxidoreductase, EC 1.2.1.54
   H2O + NAD + 4-Guanidinobutanal ⇌ 2 H+ + NADH + 4-Guanidinobutanoate  (cytosol)
   KEGG R03177; MetaNetX MNXR100083

286. L-2-amino-3-oxobutanoate decarboxylation (spontaneous)
   H+ + L-2-Amino-acetoacetate → CO2 + Aminoacetone  (cytosol)
   KEGG R03758; MetaNetX MNXR95851

287. Riboflavin permease
   Riboflavin [extracellular space] ⇌ Riboflavin [cytosol]

288. N acetylgalactosamine via PTS
   H+ [cytosol] + Phosphoenolpyruvate [cytosol] + N-Acetyl-D-chondrosamine [extracellular space] → Pyruvate [cytosol] + N-Acetyl-D-galactosamine 6-phosphate [cytosol]

289. 2'-Deoxyguanosine 5'-monophosphate phosphohydrolase, EC 3.1.3.5
   H2O + dGMP → Phosphate + Deoxyguanosine  (cytosol)
   KEGG R01968; MetaNetX MNXR102038

290. 2-Chloro-2,5-dihydro-5-oxofuran-2-acetate lyase (decyclizing), EC 5.5.1.7
   2-Chloro-5-oxo-2,5-dihydrofuran-2-acetate ⇌ H+ + 3-Chloro-cis,cis-muconate  (cytosol)

291. 5'-nucleotidase (dIMP), EC 3.1.3.5
   H2O + dIMP → Phosphate + Deoxyinosine  (cytosol)

292. CoA transporter
   CoA [extracellular space] ⇌ CoA [cytosol]

293. Cytidine-5'-monophosphate phosphohydrolase, EC 3.1.3.5
   H2O + CMP → Phosphate + Cytidine  (cytosol)
   KEGG R00511; MetaNetX MNXR102034

294. L-Ascorbate:hydrogen-peroxide oxidoreductase, EC 1.11.1.11
   H2O2 + L-Ascorbate → 2 H2O + Dehydroascorbate  (cytosol)
   MetaNetX MNXR106622

295. ATP:N-acetyl-D-glucosamine 6-phosphotransferase, EC 2.7.1.59
   ATP + N-Acetyl-D-glucosamine → H+ + ADP + N-Acetyl-D-glucosamine 6-phosphate  (cytosol)
   KEGG R01201; MetaNetX MNXR95249

296. 2'-Deoxyuridine 5'-monophosphate phosphohydrolase, EC 3.1.3.5
   H2O + dUMP → Phosphate + Deoxyuridine  (cytosol)
   KEGG R02102; MetaNetX MNXR102028

297. Nicotinamide ribonucleotide phosphohydrolase, EC 3.1.3.5
   H2O + Nicotinamide ribonucleotide → Phosphate + N-Ribosylnicotinamide  (cytosol)
   KEGG R02323; MetaNetX MNXR101970

298. 3-(indol-3-yl)pyruvate carboxy-lyase [(2-indol-3-yl)acetaldehyde-forming], EC 4.1.1.43
   H+ + Indolepyruvate → CO2 + Indoleacetaldehyde  (cytosol)
   KEGG R01974; MetaNetX MNXR100837

299. (1R,2S)-1-hydroxybutane-1,2,4-tricarboxylate:NAD+ oxidoreductase (decarboxylating), EC 1.1.1.87, 1.1.1.286
   NAD + Homoisocitrate → CO2 + NADH + 2-Oxoadipate  (cytosol)
   KEGG R01934; MetaNetX MNXR107239

300. (1R,2S)-1-hydroxybutane-1,2,4-tricarboxylate:NAD+ oxidoreductase (decarboxylating), EC 1.1.1.87, 1.1.1.286
   H+ + Oxaloglutarate → CO2 + 2-Oxoadipate  (cytosol)
   KEGG R01936; MetaNetX MNXR102234

301. Glutaryl-CoA:(acceptor) 2,3-oxidoreductase (decarboxylating), EC 1.3.8.6
   H+ + FAD + Glutaryl-CoA → CO2 + Crotonyl-CoA + FADH2  (cytosol)
   KEGG R02487; MetaNetX MNXR100293

302. 2-Hydroxybutane-1,2,4-tricarboxylate hydro-lyase, EC 4.2.1.114
   Homocitrate ⇌ H2O + cis-Homoaconitate  (cytosol)
   MetaNetX MNXR108174

303. Homoisocitrate hydro-lyase, EC 4.2.1.114
   Homoisocitrate ⇌ H2O + cis-Homoaconitate  (cytosol)
   KEGG R04371; MetaNetX MNXR100552

304. D-glucose transport via PEP:Pyr PTS
   Phosphoenolpyruvate [cytosol] + D-Glucose [extracellular space] → Pyruvate [cytosol] + D-glucose-6-phosphate [cytosol]

305. Succinate-semialdehyde:NADP+ oxidoreductase, EC 1.2.1.79
   H2O + NADP + 4-Oxobutanoate → 2 H+ + NADPH + Succinate  (cytosol)
   KEGG R00714; MetaNetX MNXR104541

306. ATP:L-xylulose 5-phosphotransferase, EC 2.7.1.53
   ATP + L-Lyxulose → H+ + ADP + L-Xylulose 5-phosphate  (cytosol)
   MetaNetX MNXR105256

307. L-1-Pyrroline-3-hydroxy-5-carboxylate:NADP+ oxidoreductase, EC 1.2.1.88
   2 H2O + NADP + 3-Hydroxy-L-1-pyrroline-5-carboxylate ⇌ H+ + NADPH + 4-Hydroxy-L-glutamate  (cytosol)

308. L-erythro-4-Hydroxyglutamate:NAD+ oxidoreductase, EC 1.2.1.88
   2 H+ + NADH + 4-Hydroxy-L-glutamate ⇌ H2O + NAD + L-4-Hydroxyglutamatesemialdehyde  (cytosol)

309. Z-farnesyl diphosphate synthase, EC 2.5.1.68
   H+ + Isopentenyldiphosphate + Geranyldiphosphate → PPi + (2Z,6E)-Farnesyl diphosphate  (cytosol)
   KEGG R08528; MetaNetX MNXR112069

310. 3-Phospho-D-glycerate:NAD+ 2-oxidoreductase, EC 1.1.1.95
   NAD + 3-Phosphoglycerate ⇌ H+ + NADH + 3-Phosphonooxypyruvate  (cytosol)
   KEGG R01513; MetaNetX MNXR102527

311. D-Glucitol:NAD+ 2-oxidoreductase, EC 1.1.1.14
   NAD + Sorbitol ⇌ H+ + NADH + D-Fructose  (cytosol)
   KEGG R00875; MetaNetX MNXR104283

312. oxalyl-CoA carboxy-lyase (formyl-CoA-forming), EC 4.1.1.8
   H+ + Oxalyl-CoA → CO2 + Formyl-CoA  (cytosol)
   KEGG R01908; MetaNetX MNXR102239

313. D-glucosamine transport via PEP:Pyr PTS
   Phosphoenolpyruvate [cytosol] + GLUM [extracellular space] → Pyruvate [cytosol] + D-Glucosamine phosphate [cytosol]

314. Nicotinate D-ribonucleotide phosphohydrolase, EC 3.1.3.5
   H2O + Nicotinate ribonucleotide → Phosphate + Nicotinate D-ribonucleoside  (cytosol)
   KEGG R03346; MetaNetX MNXR102027

315. Guanosine 5'-monophosphate phosphohydrolase, EC 3.1.3.5
   H2O + GMP → Phosphate + Guanosine  (cytosol)
   KEGG R01227; MetaNetX MNXR100381

316. rxn07588, EC 2.1.1.132
   S-Adenosyl-L-methionine + Cobalt-precorrin 6B → CO2 + S-Adenosyl-homocysteine + Cobalt-precorrin 7  (cytosol)

317. Inosine 5'-monophosphate phosphohydrolase, EC 3.1.3.5
   H2O + IMP → Phosphate + Inosine  (cytosol)
   KEGG R01126; MetaNetX MNXR102030

318. INSt2r
   H+ [extracellular space] + Inosine [extracellular space] ⇌ H+ [cytosol] + Inosine [cytosol]
   MetaNetX MNXR100850

319. ATP:5-dehydro-2-deoxy-D-gluconate 6-phosphotransferase, EC 2.7.1.92
   ATP + 5-Dehydro-2-deoxy-D-gluconate → H+ + ADP + DKHP  (cytosol)

320. TRANS-RXNAVI-26716.ce
   GTP [cytosol] + H+ [extracellular space] → H+ [cytosol] + GTP [extracellular space]

321. rxn02989
   2-Amino-3-carboxymuconate semialdehyde → H2O + Quinolinate  (cytosol)
   KEGG R04293; MetaNetX MNXR103396

322. Agmatine transport via proton antiport
   Agmatine [cytosol] + 2 H+ [extracellular space] → 2 H+ [cytosol] + Agmatine [extracellular space]

323. zinc transport via ABC system, EC 3.A.1.15.-, 7.2.2.s
   H2O [cytosol] + ATP [cytosol] + Zn2+ [extracellular space] → Phosphate [cytosol] + H+ [cytosol] + ADP [cytosol] + Zn2+ [cytosol]
   Genes: CP102279_1_1265 or CP102279_1_1593 or CP102279_1_1812 or CP102279_1_2232 or CP102279_1_2234 or CP102279_1_2755 or CP102279_1_462 or CP102279_1_686
   MetaNetX MNXR105281

324. Zn2+-exporting ATPase, EC 3.6.3.5, 7.2.2.j
   H2O [cytosol] + ATP [cytosol] + Zn2+ [cytosol] → Phosphate [cytosol] + H+ [cytosol] + ADP [cytosol] + Zn2+ [extracellular space]
   Genes: CP102279_1_1265 or CP102279_1_1593 or CP102279_1_1812 or CP102279_1_2232 or CP102279_1_2234 or CP102279_1_2755 or CP102279_1_462 or CP102279_1_686
   MetaNetX MNXR105277

325. ATP phosphohydrolase (polar-amino-acid-importing), EC 3.6.3.21
   H2O [cytosol] + ATP [cytosol] + L-Lysine [extracellular space] → Phosphate [cytosol] + H+ [cytosol] + ADP [cytosol] + L-Lysine [cytosol]
   Genes: CP102279_1_1761 or CP102279_1_2166 or CP102279_1_2395 or CP102279_1_376
   MetaNetX MNXR101265

326. L-lysine transport out via proton antiport reversible
   L-Lysine [cytosol] + H+ [extracellular space] → H+ [cytosol] + L-Lysine [extracellular space]
   Genes: CP102279_1_2111

327. Lysine transporter
   L-Lysine [extracellular space] + H+ [extracellular space] ⇌ H+ [cytosol] + L-Lysine [cytosol]
   Genes: CP102279_1_2111
   MetaNetX MNXR101266

328. ATP phosphohydrolase (polar-amino-acid-importing), EC 3.6.3.21, 3.A.1.3.-
   H2O [cytosol] + ATP [cytosol] + L-Arginine [extracellular space] → Phosphate [cytosol] + H+ [cytosol] + ADP [cytosol] + L-Arginine [cytosol]
   Genes: CP102279_1_1761 or CP102279_1_2166 or CP102279_1_2395 or CP102279_1_376
   MetaNetX MNXR95952

329. Arginine symporter
   L-Arginine [extracellular space] + H+ [extracellular space] ⇌ H+ [cytosol] + L-Arginine [cytosol]

330. L-arginine transport out via proton antiport (cytoplasm to periplasm)
   L-Arginine [cytosol] + H+ [extracellular space] → H+ [cytosol] + L-Arginine [extracellular space]

331. ATP phosphohydrolase (polar-amino-acid-importing), EC 3.6.3.21, 7.4.2.1
   H2O [cytosol] + ATP [cytosol] + L-Glutamine [extracellular space] → Phosphate [cytosol] + H+ [cytosol] + ADP [cytosol] + L-Glutamine [cytosol]
   Genes: CP102279_1_1761 or CP102279_1_2166 or CP102279_1_2395 or CP102279_1_376
   MetaNetX MNXR100258

332. Na+ Glutamine symporter
   L-Glutamine [extracellular space] + Na+ [extracellular space] ⇌ L-Glutamine [cytosol] + Na+ [cytosol]
   Genes: CP102279_1_1757 or CP102279_1_1758 or CP102279_1_2992

333. L-glutamine reversible transport via proton symport
   L-Glutamine [extracellular space] + H+ [extracellular space] ⇌ H+ [cytosol] + L-Glutamine [cytosol]
   Genes: CP102279_1_1757 or CP102279_1_1758 or CP102279_1_2992

334. L-glutamine transport in via proton antiport (vacuolar)
   L-Glutamine [cytosol] + H+ [extracellular space] → H+ [cytosol] + L-Glutamine [extracellular space]
   Genes: CP102279_1_1757 or CP102279_1_1758 or CP102279_1_2992

335. para-aminobenzoate synthetase component II
   L-Glutamine + Chorismate → H+ + Pyruvate + L-Glutamate + ABEE  (cytosol)

336. ornithine transport via ABC system, EC 3.6.3.21
   H2O [cytosol] + ATP [cytosol] + Ornithine [extracellular space] → Phosphate [cytosol] + H+ [cytosol] + ADP [cytosol] + Ornithine [cytosol]
   Genes: CP102279_1_1761 or CP102279_1_2166 or CP102279_1_2395 or CP102279_1_376
   MetaNetX MNXR102222

337. Arginine permease
   Ornithine [extracellular space] + H+ [extracellular space] ⇌ H+ [cytosol] + Ornithine [cytosol]
   Genes: CP102279_1_2794

338. ornithine mitochondrial transport via proton antiport
   Ornithine [cytosol] + H+ [extracellular space] → H+ [cytosol] + Ornithine [extracellular space]
   Genes: CP102279_1_2794

339. L-ornithine carboxy-lyase (putrescine-forming), EC 4.1.1.17
   H+ + Ornithine → CO2 + Putrescine  (cytosol)
   KEGG R00670; MetaNetX MNXR102209

340. monosaccharide-transporting ATPase, EC 3.6.3.17
   H2O [cytosol] + ATP [cytosol] + D-Ribose [extracellular space] → Phosphate [cytosol] + H+ [cytosol] + ADP [cytosol] + D-Ribose [cytosol]
   Genes: CP102279_1_117 or CP102279_1_118 or CP102279_1_2407 or CP102279_1_397 or CP102279_1_422
   MetaNetX MNXR104034

341. D-ribose transport out via ABC system, EC 3.A.1.2.-
   H2O [cytosol] + ATP [cytosol] + D-Ribose [cytosol] → Phosphate [cytosol] + H+ [cytosol] + ADP [cytosol] + D-Ribose [extracellular space]
   Genes: CP102279_1_117 or CP102279_1_118 or CP102279_1_2407 or CP102279_1_397 or CP102279_1_422

342. ATP phosphohydrolase (polar-amino-acid-importing), EC 3.6.3.21
   H2O [cytosol] + ATP [cytosol] + L-Histidine [extracellular space] → Phosphate [cytosol] + H+ [cytosol] + ADP [cytosol] + L-Histidine [cytosol]
   MetaNetX MNXR100644

343. HISt2
   L-Histidine [extracellular space] + H+ [extracellular space] ⇌ H+ [cytosol] + L-Histidine [cytosol]

344. L-histidine transport in via proton antiport (vacuolar)
   L-Histidine [cytosol] + H+ [extracellular space] → H+ [cytosol] + L-Histidine [extracellular space]

345. Cobalt-ABC transport
   H2O [cytosol] + ATP [cytosol] + Co2+ [extracellular space] → Phosphate [cytosol] + H+ [cytosol] + ADP [cytosol] + Co2+ [cytosol]
   Genes: CP102279_1_1593 or CP102279_1_1950 or CP102279_1_2232 or CP102279_1_2234 or CP102279_1_2285 or CP102279_1_2597 or CP102279_1_2598 or CP102279_1_462 or CP102279_1_686 or CP102279_1_920 or CP102279_1_966 or CP102279_1_967

346. Cobalt (Co+2) ABC transporter (periplasm)
   H2O [cytosol] + ATP [cytosol] + Co2+ [cytosol] → Phosphate [cytosol] + H+ [cytosol] + ADP [cytosol] + Co2+ [extracellular space]
   Genes: CP102279_1_1593 or CP102279_1_1950 or CP102279_1_2232 or CP102279_1_2234 or CP102279_1_2285 or CP102279_1_2597 or CP102279_1_2598 or CP102279_1_462 or CP102279_1_686 or CP102279_1_920 or CP102279_1_966 or CP102279_1_967

347. ATP phosphohydrolase (polar-amino-acid-importing), EC 3.6.3.21
   H2O [cytosol] + ATP [cytosol] + L-Threonine [extracellular space] → Phosphate [cytosol] + H+ [cytosol] + ADP [cytosol] + L-Threonine [cytosol]
   Genes: CP102279_1_1761 or CP102279_1_2166 or CP102279_1_2395 or CP102279_1_376 or CP102279_1_640 or CP102279_1_641

348. THRt2
   L-Threonine [extracellular space] + H+ [extracellular space] ⇌ H+ [cytosol] + L-Threonine [cytosol]
   MetaNetX MNXR104850

349. L-threonine efflux transport via proton antiport (periplasm)
   L-Threonine [cytosol] + H+ [extracellular space] → H+ [cytosol] + L-Threonine [extracellular space]
   MetaNetX MNXR104851

350. L-threonine  via sodium symport (periplasm)
   L-Threonine [extracellular space] + Na+ [extracellular space] ⇌ L-Threonine [cytosol] + Na+ [cytosol]

351. transport of l-threonine [cytosol-extraorganism](secondary antiport)
   L-Threonine [cytosol] + H+ [extracellular space] ⇌ H+ [cytosol] + L-Threonine [periplasm]

352. L-arabinose transport via ABC system
   H2O [cytosol] + ATP [cytosol] + L-Arabinose [extracellular space] → Phosphate [cytosol] + H+ [cytosol] + ADP [cytosol] + L-Arabinose [cytosol]
   Genes: CP102279_1_117 or CP102279_1_2212 or CP102279_1_2407 or CP102279_1_393 or CP102279_1_422

353. L-arabinose transport via proton symport
   L-Arabinose [extracellular space] + H+ [extracellular space] ⇌ H+ [cytosol] + L-Arabinose [cytosol]

354. L-arabinose transport via proton antiport (periplasm)
   L-Arabinose [cytosol] + H+ [extracellular space] → H+ [cytosol] + L-Arabinose [extracellular space]

355. nickel transport via ABC system, EC 3.6.3.24, 7.2.2.i
   H2O [cytosol] + ATP [cytosol] + Ni2+ [extracellular space] → Phosphate [cytosol] + H+ [cytosol] + ADP [cytosol] + Ni2+ [cytosol]
   Genes: CP102279_1_1593 or CP102279_1_1950 or CP102279_1_2232 or CP102279_1_2234 or CP102279_1_2285 or CP102279_1_2597 or CP102279_1_2598 or CP102279_1_686 or CP102279_1_920 or CP102279_1_966 or CP102279_1_967

356. Nickle (Ni+2) ABC transporter (periplasm)
   H2O [cytosol] + ATP [cytosol] + Ni2+ [cytosol] → Phosphate [cytosol] + H+ [cytosol] + ADP [cytosol] + Ni2+ [extracellular space]
   Genes: CP102279_1_1593 or CP102279_1_1950 or CP102279_1_2232 or CP102279_1_2234 or CP102279_1_2285 or CP102279_1_2597 or CP102279_1_2598 or CP102279_1_686 or CP102279_1_920 or CP102279_1_966 or CP102279_1_967

357. nonpolar-amino-acid-transporting ATPase, EC 3.6.3.22
   H2O [cytosol] + ATP [cytosol] + L-Isoleucine [extracellular space] → Phosphate [cytosol] + H+ [cytosol] + ADP [cytosol] + L-Isoleucine [cytosol]
   Genes: CP102279_1_642 or CP102279_1_643
   MetaNetX MNXR100821

358. L-isoleucine transport in via sodium symport
   L-Isoleucine [extracellular space] + Na+ [extracellular space] ⇌ L-Isoleucine [cytosol] + Na+ [cytosol]
   Genes: CP102279_1_700
   MetaNetX MNXR100823

359. Branched chain amino acid:H+ symporter (Isoleucine)
   L-Isoleucine [extracellular space] + H+ [extracellular space] ⇌ H+ [cytosol] + L-Isoleucine [cytosol]
   Genes: CP102279_1_700

360. L-isoleucine transport in via proton antiport (vacuolar)
   L-Isoleucine [cytosol] + H+ [extracellular space] → H+ [cytosol] + L-Isoleucine [extracellular space]
   Genes: CP102279_1_700
   MetaNetX MNXR100825

361. ATP phosphohydrolase (polar-amino-acid-importing), EC 3.6.3.21
   H2O [cytosol] + ATP [cytosol] + L-Cysteine [extracellular space] → Phosphate [cytosol] + H+ [cytosol] + ADP [cytosol] + L-Cysteine [cytosol]
   Genes: CP102279_1_1761 or CP102279_1_2166 or CP102279_1_2395 or CP102279_1_376
   MetaNetX MNXR97025

362. L-cysteine export via ABC system (cytoplasm to periplasm)
   H2O [cytosol] + ATP [cytosol] + L-Cysteine [cytosol] → Phosphate [cytosol] + H+ [cytosol] + ADP [cytosol] + L-Cysteine [extracellular space]
   Genes: CP102279_1_1761 or CP102279_1_2166 or CP102279_1_2395 or CP102279_1_376
   MetaNetX MNXR97026

363. L-cysteine reversible transport via proton symport
   H+ [extracellular space] + L-Cysteine [extracellular space] ⇌ H+ [cytosol] + L-Cysteine [cytosol]
   Genes: CP102279_1_2050
   MetaNetX MNXR97027

364. L-asparagine transport in via proton symport
   H+ [extracellular space] + L-Asparagine [extracellular space] ⇌ H+ [cytosol] + L-Asparagine [cytosol]
   Genes: CP102279_1_1757 or CP102279_1_1758 or CP102279_1_2992
   MetaNetX MNXR96066

365. L-asparagine transport in via proton antiport (vacuolar)
   L-Asparagine [cytosol] + H+ [extracellular space] → H+ [cytosol] + L-Asparagine [extracellular space]
   Genes: CP102279_1_1757 or CP102279_1_1758 or CP102279_1_2992

366. L-asparagine transport via ABC system (periplasm), EC 3.6.3.21
   H2O [cytosol] + ATP [cytosol] + L-Asparagine [extracellular space] → Phosphate [cytosol] + H+ [cytosol] + ADP [cytosol] + L-Asparagine [cytosol]
   Genes: CP102279_1_1761 or CP102279_1_2166 or CP102279_1_2395 or CP102279_1_376

367. calcium efflux  via ABC system, EC 3.6.3.-, 3.6.3.8, 7.2.2.h
   H2O [cytosol] + ATP [cytosol] + Ca2+ [cytosol] → Phosphate [cytosol] + H+ [cytosol] + ADP [cytosol] + Ca2+ [extracellular space]
   Genes: CP102279_1_2796 or CP102279_1_46 or CP102279_1_686
   MetaNetX MNXR96435

368. calcium transport via ABC system, EC 3.6.3.-
   H2O [cytosol] + ATP [cytosol] + Ca2+ [extracellular space] → Phosphate [cytosol] + H+ [cytosol] + ADP [cytosol] + Ca2+ [cytosol]
   Genes: CP102279_1_2796 or CP102279_1_46 or CP102279_1_686
   MetaNetX MNXR96434

369. Cadmium-translocating P-type ATPase, EC 3.6.3.3, 3.6.3.46, 3.A.3.-.-
   H2O [cytosol] + ATP [cytosol] + Cd2+ [cytosol] → Phosphate [cytosol] + H+ [cytosol] + ADP [cytosol] + Cd2+ [extracellular space]
   Genes: CP102279_1_1593 or CP102279_1_2232 or CP102279_1_2234 or CP102279_1_46 or CP102279_1_462 or CP102279_1_686

370. cadmium transport in via ABC system
   H2O [cytosol] + ATP [cytosol] + Cd2+ [extracellular space] → Phosphate [cytosol] + H+ [cytosol] + ADP [cytosol] + Cd2+ [cytosol]
   Genes: CP102279_1_1593 or CP102279_1_2232 or CP102279_1_2234 or CP102279_1_46 or CP102279_1_462 or CP102279_1_686

371. Copper-transporting ATPase, EC 3.6.3.-, 3.6.3.4, 3.A.3.-.-
   H2O [cytosol] + ATP [cytosol] + Cu2+ [cytosol] → Phosphate [cytosol] + H+ [cytosol] + ADP [cytosol] + Cu2+ [extracellular space]
   Genes: CP102279_1_1593 or CP102279_1_2232 or CP102279_1_2234 or CP102279_1_462 or CP102279_1_686
   MetaNetX MNXR96950

372. Copper transport via ABC system
   H2O [cytosol] + ATP [cytosol] + Cu2+ [extracellular space] → Phosphate [cytosol] + H+ [cytosol] + ADP [cytosol] + Cu2+ [cytosol]
   Genes: CP102279_1_1593 or CP102279_1_2232 or CP102279_1_2234 or CP102279_1_462 or CP102279_1_686

373. melibiose transport in via symport
   H+ [extracellular space] + Melibiose [extracellular space] ⇌ H+ [cytosol] + Melibiose [cytosol]
   Genes: CP102279_1_987
   MetaNetX MNXR101460

374. melibiose transport in via antiport (periplasm)
   Melibiose [cytosol] + H+ [extracellular space] → H+ [cytosol] + Melibiose [extracellular space]
   Genes: CP102279_1_987

375. nitrite transport in via proton symport, reversible
   H+ [extracellular space] + Nitrite [extracellular space] ⇌ H+ [cytosol] + Nitrite [cytosol]
   Genes: CP102279_1_820

376. nitrite transport out via proton antiport
   H+ [extracellular space] + Nitrite [cytosol] → H+ [cytosol] + Nitrite [extracellular space]
   Genes: CP102279_1_820
   MetaNetX MNXR101985